One subsystem of Clostridium ljungdahlii DSM 13528 (ThierryMondeel/FOSBE_2016), a genome-scale metabolic model of Clostridium ljungdahlii DSM 13528: 9 reactions and 14 genes.
The model file names no subsystems; reactions are grouped by the subsystem or pathway that their identifiers have in BiGG, VMH, KEGG or MetaCyc, so a group may be only a fragment of its pathway.

1. 2-dehydro-3-deoxy-phosphogluconate aldolase, EC 4.1.2.14, 4.1.2.55
   2-Dehydro-3-deoxy-D-gluconate 6-phosphate -> Pyruvate + Glyceraldehyde 3-phosphate  (cytosol)
   Genes: CLJU_RS05705 or CLJU_RS06680

2. Transaldolase, EC 2.2.1.2
   Sedoheptulose 7-phosphate + Glyceraldehyde 3-phosphate <-> D-Erythrose 4-phosphate + D-Fructose 6-phosphate  (cytosol)
   Genes: CLJU_RS12790 or CLJU_RS19520

3. Sedoheptulose 1,7-bisphosphate D-glyceraldehyde-3-phosphate-lyase, EC 4.1.2, 4.1.2.13
   Sedoheptulose 1,7-bisphosphate <-> D-Erythrose 4-phosphate + Dihydroxyacetone phosphate  (cytosol)
   Genes: CLJU_RS00320

4. Transketolase, EC 2.2.1.1
   D-Erythrose 4-phosphate + D-Xylulose 5-phosphate <-> Glyceraldehyde 3-phosphate + D-Fructose 6-phosphate  (cytosol)
   Genes: (CLJU_RS01495 and CLJU_RS01500) or (CLJU_RS12720 and CLJU_RS12725)

5. Transketolase, EC 2.2.1.1
   Alpha-D-Ribose 5-phosphate + D-Xylulose 5-phosphate <-> Glyceraldehyde 3-phosphate + Sedoheptulose 7-phosphate  (cytosol)
   Genes: (CLJU_RS01495 and CLJU_RS01500) or (CLJU_RS12720 and CLJU_RS12725)

6. Phosphofructokinase (s7p), EC 2.7.1, 2.7.1.11
   ATP + Sedoheptulose 7-phosphate -> Sedoheptulose 1,7-bisphosphate + H+ + ADP  (cytosol)
   Genes: CLJU_RS01590 or CLJU_RS12705

7. Phosphogluconate dehydrogenase, EC 1.1.1.351, 1.1.1.44
   6-Phospho-D-gluconate + NADP+ -> NADPH + CO2 + D-Ribulose 5-phosphate  (cytosol)
   Genes: CLJU_RS05685

8. Ribulose 5-phosphate 3-epimerase, EC 5.1.3.1
   D-Ribulose 5-phosphate <-> D-Xylulose 5-phosphate  (cytosol)
   Genes: CLJU_RS06205

9. Ribose-5-phosphate isomerase, EC 5.3.1.6
   Alpha-D-Ribose 5-phosphate <-> D-Ribulose 5-phosphate  (cytosol)
   Genes: CLJU_RS01130

Genes: CLJU_RS05705, CLJU_RS06680, CLJU_RS00320, CLJU_RS05685, CLJU_RS01590, CLJU_RS12705, CLJU_RS06205, CLJU_RS01130, CLJU_RS12790, CLJU_RS19520, CLJU_RS01495, CLJU_RS01500, CLJU_RS12720, CLJU_RS12725

Subsystem: Pentose phosphate pathway